One subsystem of AGORA2 Helicobacter pylori 2018, a genome-scale metabolic model of Helicobacter pylori 2018, version 2.01: 8 reactions and 8 genes.
Reactions are grouped by the subsystem they have in other AGORA2 strains.

- Fe2+ + Protoporphyrin -> 2 H+ + Protoheme in the cytoplasm. Ferrochelatase, Cytosol, encoded by HP2018_RS05070. MetaNetX MNXR70157.
- L-Glutamate 1-semialdehyde <-> 5-Amino-4-oxopentanoate in the cytoplasm. glutamate-1-semialdehyde aminotransferase (EC 5.4.3.8), encoded by HP2018_RS01550. MetaNetX MNXR2422.
- 2 5-Amino-4-oxopentanoate -> 2 H2O + H+ + Porphobilinogen in the cytoplasm. Porphobilinogen Synthase (EC 4.2.1.24), encoded by HP2018_RS00825. Rhea 24067; KEGG R00036; MetaNetX MNXR103095.
- H2O + 4 Porphobilinogen -> Hydroxymethylbilane + 4 Ammonium in the cytoplasm. Hydroxymethylbilane Synthase (EC 2.5.1.61, 4.3.1.8), encoded by HP2018_RS01200. Rhea 13188; KEGG R00084; MetaNetX MNXR100658.
- Hydroxymethylbilane -> H2O + Uroporphyrinogen III in the cytoplasm. Uroporphyrinogen-Iii Synthase (EC 4.2.1.75), encoded by HP2018_RS05835 or WP_001207035.1. KEGG R03165; MetaNetX MNXR105139.
- 4 H+ + Uroporphyrinogen III -> 4 CO2 + Coproporphyrinogen III in the cytoplasm. Uroporphyrinogen Decarboxylase (Uroporphyrinogen Iii) (EC 4.1.1.37), encoded by HP2018_RS02885. KEGG R03197; MetaNetX MNXR105140.
- Coproporphyrinogen III + 2 H+ + O2 -> 2 CO2 + 2 H2O + Protoporphyrinogen IX in the cytoplasm. Coproporphyrinogen Oxidase (O2 Required) (EC 1.3.3.3), encoded by HP2018_RS05845. Rhea 18260; KEGG R03220; MetaNetX MNXR96880.
- UroporphyrinogenI + 4 H+ -> 4 CO2 + Coproporphyrinogen I in the cytoplasm. uroporphyrinogen decarboxylase (uroporphyrinogen I) (EC 4.1.1.37), encoded by HP2018_RS02885. MetaNetX MNXR5289.

Subsystem: Heme synthesis